Lipopolysaccharide biosynthesis in Actinomyces naeslundii str Howell 279
Subsystem of AGORA2 Actinomyces naeslundii str Howell 279, a genome-scale metabolic model of Actinomyces naeslundii str Howell 279, version 2.01. It holds 3 reactions and 5 genes.

reaction | equation | compartment | EC | gene rule | PMID
Glucosyltransferase IV, reversible | phosphate + Sucrose ⇌ D-Fructose + D-Glucose 1-phosphate | cytosol | 2.4.1.- | g.24325.CDS.1093 | -
3-deoxy-manno-octulosonate cytidylyltransferase | CTP + 3-Deoxy-D-manno-2-octulosonate → CMP-3-deoxy-D-manno-octulosonate + Diphosphate | cytosol | 2.7.7.38 | g.24325.CDS.2510 or g.24325.CDS.1400 | -
dTDP-4-dehydrorhamnose reductase, reversible | dTDP-4-dehydro-6-deoxy-L-mannose(2-) + H+ + NADPH ⇌ dTDP-L-rhamnose + NADP+ | cytosol | 1.1.1.133 | (g.24325.CDS.674 or g.24325.CDS.623) or (g.24325.CDS.623 or g.24325.CDS.674) | -